Arginine and proline metabolism - Bacillus sp. CRB-7
KEGG pathway bcrb00330
Organism: Bacillus sp. CRB-7
Genes are placed on KEGG's reference pathway by orthology. The organism may not use every step.
Only part of this genome's gene assignments is listed here.
Class: Metabolism > Amino acid metabolism

Reactions
- Agmatine => Putrescine. Agmatine + H2O <=> Putrescine + Urea (R01157, EC 3.5.3.11). Catalysed by agmatinase: speB (K8M08_14275).
- L-erythro-4-Hydroxyglutamate => (4R)-4-Hydroxy-2-oxoglutarate. L-erythro-4-Hydroxyglutamate + 2-Oxoglutarate <=> (4R)-4-Hydroxy-2-oxoglutarate + L-Glutamate (R05052, EC 2.6.1.1). Catalysed by aspartate aminotransferase: aspB (K8M08_06090).
